A KEGG organism pathway
Organism: Shouchella lehensis (Prokaryotes > Bacteria > Bacilli > Shouchella) (part 8 of 8)
Projected from a reference pathway through KEGG orthologs, so not all of it need apply to this organism.

Further reactions
D-Ornithine <=> 5-Amino-2-oxopentanoic acid. D-Ornithine + 2-Oxo acid <=> 5-Amino-2-oxopentanoic acid + D-Amino acid (R02459, EC 2.6.1.21). Catalysed by D-alanine transaminase: BleG1_2468.
Lactosylceramide <=> Glucosylceramide. Lactosylceramide + H2O <=> Glucosylceramide + D-Galactose (R03355, EC 3.2.1.23). Catalysed by beta-galactosidase: BleG1_0315.
Glutathione <=> Cys-Gly. Glutathione + H2O <=> Cys-Gly + L-Glutamate (R00494, EC 3.4.19.13). Catalysed by gamma-glutamyltranspeptidase / glutathione hydrolase: BleG1_1150.
Cys-Gly <=> Glycine + L-Cysteine. Cys-Gly + H2O <=> L-Cysteine + Glycine (R00899, EC 3.4.11.1). Catalysed by leucyl aminopeptidase: BleG1_2917.
Glutathione <=> (5-L-Glutamyl)-L-amino acid. Glutathione + L-Amino acid <=> Cys-Gly + (5-L-Glutamyl)-L-amino acid (R01262, EC 2.3.2.2). Catalysed by gamma-glutamyltranspeptidase / glutathione hydrolase: BleG1_1150.
R-S-Glutathione <=> R-S-Cysteinylglycine. R-S-Glutathione + H2O <=> R-S-Cysteinylglycine + L-Glutamate (R03916, EC 2.3.2.2). Catalysed by gamma-glutamyltranspeptidase / glutathione hydrolase: BleG1_1150.
R-S-Cysteinylglycine <=> S-Substituted L-cysteine. R-S-Cysteinylglycine + H2O <=> S-Substituted L-cysteine + Glycine (R04951, EC 3.4.11.1). Catalysed by leucyl aminopeptidase: BleG1_2917.
Glutathione disulfide <=> Glutathione. 2 Glutathione + NADP+ <=> Glutathione disulfide + NADPH + H+ (R00115, EC 1.8.1.7). Catalysed by glutathione reductase (NADPH): BleG1_3240.
Glutathione disulfide <=> Glutathione. Hydrogen peroxide + 2 Glutathione <=> Glutathione disulfide + 2 H2O (R00274, EC 1.11.1.9). Catalysed by glutathione peroxidase: BleG1_1154.
L-Fucose <=> L-Fucono-1,5-lactone. L-Fucose + NAD+ <=> L-Fucono-1,5-lactone + NADH + H+ (R08926, EC 1.1.1.122). Catalysed by D-threo-aldose 1-dehydrogenase: BleG1_0470.
(R)-Malate <=> Pyruvate. (R)-Malate + NAD+ <=> Pyruvate + CO2 + NADH + H+ (R00215, EC 1.1.1.83). Catalysed by tartrate dehydrogenase/decarboxylase / D-malate dehydrogenase: BleG1_0382.
4-Carboxy-4-hydroxy-2-oxoadipate <=> Oxaloacetate. 4-Carboxy-4-hydroxy-2-oxoadipate <=> Oxaloacetate + Pyruvate (R00350, EC 4.1.3.17). Catalysed by 4-hydroxy-4-methyl-2-oxoglutarate aldolase: BleG1_0623.
4-Hydroxy-2-oxoglutarate <=> Glyoxylate. 4-Hydroxy-2-oxoglutarate <=> Pyruvate + Glyoxylate (R00470, EC 4.1.3.42). Catalysed by 2-dehydro-3-deoxyphosphogluconate aldolase / (4S)-4-hydroxy-2-oxoglutarate aldolase: BleG1_0310, BleG1_1734.
L-Asparagine <=> L-Aspartate. L-Asparagine + H2O <=> L-Aspartate + Ammonia (R00485, EC 3.5.1.1). Catalysed by L-asparaginase: BleG1_2056.
L-Asparagine <=> L-Aspartate. ATP + L-Aspartate + L-Glutamine + H2O <=> AMP + Diphosphate + L-Asparagine + L-Glutamate (R00578, EC 6.3.5.4). Catalysed by asparagine synthase (glutamine-hydrolysing): BleG1_1576, BleG1_2574.
ITP <=> IDP. ITP + H2O <=> IDP + Orthophosphate (R00719, EC 3.6.1.73). Catalysed by inosine/xanthosine triphosphatase: BleG1_2766.
ITP <=> IMP. ITP + H2O <=> IMP + Diphosphate (R00720, EC 3.6.1.66). Catalysed by XTP/dITP diphosphohydrolase: BleG1_2643.
ITP <=> IDP. ATP + IDP <=> ADP + ITP (R00722, EC 2.7.4.6). Catalysed by nucleoside-diphosphate kinase: BleG1_2031.
Ethanol <=> Acetaldehyde. Ethanol + NADP+ <=> Acetaldehyde + NADPH + H+ (R00746, EC 1.1.1.2). Catalysed by alcohol dehydrogenase (NADP+): BleG1_0311.
Ethanol <=> Acetaldehyde. Ethanol + NAD+ <=> Acetaldehyde + NADH + H+ (R00754, EC 1.1.1.1). Catalysed by S-(hydroxymethyl)glutathione dehydrogenase / alcohol dehydrogenase: BleG1_0250.
D-Sorbitol <=> D-Fructose. D-Sorbitol + NAD+ <=> D-Fructose + NADH + H+ (R00875, EC 1.1.1.14). Catalysed by L-iditol 2-dehydrogenase: BleG1_0768, BleG1_0869, BleG1_0871.
D-Ribose <=> D-Ribose 5-phosphate. ATP + D-Ribose <=> ADP + D-Ribose 5-phosphate (R01051, EC 2.7.1.15). Catalysed by ribokinase: BleG1_0388.
ADP-ribose <=> D-Ribose 5-phosphate. ADP-ribose + H2O <=> AMP + D-Ribose 5-phosphate (R01054, EC 3.6.1.13, 3.6.1.-). Catalysed by ADP-ribose diphosphatase: BleG1_1593.
2-Oxosuccinamate <=> Oxaloacetate. 2-Oxosuccinamate + H2O <=> Oxaloacetate + Ammonia (R00348, EC 3.5.1.3). Catalysed by omega-amidase: BleG1_4012.
Acyl-[acyl-carrier protein] <=> trans-2,3-Dehydroacyl-[acyl-carrier protein]. Acyl-[acyl-carrier protein] + NADP+ <=> trans-2,3-Dehydroacyl-[acyl-carrier protein] + NADPH + H+ (R01404, EC 1.3.1.10, 1.3.1.104). Catalysed by enoyl-[acyl-carrier protein] reductase I: BleG1_2511; enoyl-[acyl-carrier protein] reductase III: BleG1_1207.
5-Methylcytosine <=> Thymine. 5-Methylcytosine + H2O <=> Thymine + Ammonia (R01411, EC 3.5.4.1). Catalysed by cytosine/creatinine deaminase: BleG1_0676, BleG1_1844.
1,4-beta-D-Xylan <=> D-Xylose. D-Xylose + 1,4-beta-D-Xylan <=> 1,4-beta-D-Xylan + H2O (R01433, EC 3.2.1.37). Catalysed by xylan 1,4-beta-xylosidase: BleG1_3602.
D-Xylose <=> D-Xylonolactone. D-Xylose + NAD+ <=> D-Xylonolactone + NADH + H+ (R01429, EC 1.1.1.121, 1.1.1.175). Catalysed by D-xylose 1-dehydrogenase (NADP+, D-xylono-1,5-lactone-forming): BleG1_1892.
D-Xylose <=> D-Xylonolactone. D-Xylose + NADP+ <=> D-Xylonolactone + NADPH + H+ (R01430, EC 1.1.1.179). Catalysed by D-xylose 1-dehydrogenase (NADP+, D-xylono-1,5-lactone-forming): BleG1_1892.
D-Xylose <=> D-Xylulose (R01432, EC 5.3.1.5). Catalysed by xylose isomerase: BleG1_3597.
Cob(I)alamin <=> Cobamide coenzyme. ATP + Cob(I)alamin <=> Triphosphate + Cobamide coenzyme (R01492, EC 2.5.1.17). Catalysed by cob(I)alamin adenosyltransferase: BleG1_2077, BleG1_2967.
Deoxycytidine <=> dCMP. dCMP + H2O <=> Deoxycytidine + Orthophosphate (R01664, EC 3.1.3.5). Catalysed by 5'-nucleotidase / UDP-sugar diphosphatase: BleG1_0962, BleG1_3371.
Deoxycytidine <=> dCMP. ATP + Deoxycytidine <=> ADP + dCMP (R01666, EC 2.7.1.74). Catalysed by deoxyadenosine/deoxycytidine kinase: BleG1_2805.
(R)-S-Lactoylglutathione <=> (R)-Lactate. (R)-S-Lactoylglutathione + H2O <=> Glutathione + (R)-Lactate (R01736, EC 3.1.2.6). Catalysed by hydroxyacylglutathione hydrolase: BleG1_1924, BleG1_2478.
2-Keto-D-gluconic acid <=> D-Gluconic acid. D-Gluconic acid + NADP+ <=> 2-Keto-D-gluconic acid + NADPH + H+ (R01739, EC 1.1.1.215). Catalysed by glyoxylate/hydroxypyruvate/2-ketogluconate reductase: BleG1_4080.
O-Acetyl-L-homoserine <=> L-Homoserine. Acetyl-CoA + L-Homoserine <=> CoA + O-Acetyl-L-homoserine (R01776, EC 2.3.1.31). Catalysed by homoserine O-succinyltransferase/O-acetyltransferase: BleG1_2140.
O-Acetyl-L-homoserine <=> L-Homocysteine. O-Acetyl-L-homoserine + Thiosulfate + Thioredoxin + H+ <=> L-Homocysteine + Sulfite + Thioredoxin disulfide + Acetate (R02026). Catalysed by cystathionine gamma-synthase: BleG1_2053, BleG1_4015.
Imidazole-4-acetaldehyde <=> Imidazole-4-acetate. Imidazole-4-acetaldehyde + NAD+ + H2O <=> Imidazole-4-acetate + NADH + H+ (R04065, EC 1.2.1.3). Catalysed by aldehyde dehydrogenase (NAD+): BleG1_1169, BleG1_3881.
D-Mannitol 1-phosphate <=> D-Fructose 6-phosphate. D-Mannitol 1-phosphate + NAD+ <=> D-Fructose 6-phosphate + NADH + H+ (R00758, EC 1.1.1.17). Catalysed by mannitol-1-phosphate 5-dehydrogenase: BleG1_2923.
(S)-Lactaldehyde <=> (S)-Lactate. (S)-Lactaldehyde + NAD+ + H2O <=> (S)-Lactate + NADH + H+ (R01446, EC 1.2.1.22). Catalysed by lactaldehyde dehydrogenase / glycolaldehyde dehydrogenase: BleG1_0166.
(S)-Lactaldehyde <=> Methylglyoxal. (S)-Lactaldehyde + NAD+ <=> Methylglyoxal + NADH + H+ (R10715, EC 1.1.1.6). Catalysed by glycerol dehydrogenase: BleG1_0393.
Nicotinamide-beta-riboside <=> Nicotinamide. Nicotinamide-beta-riboside + Orthophosphate <=> Nicotinamide + alpha-D-Ribose 1-phosphate (R02294, EC 2.4.2.1). Catalysed by purine-nucleoside phosphorylase: BleG1_0535; purine-nucleoside phosphorylase: BleG1_3906.
Nicotinamide-beta-riboside <=> Nicotinamide D-ribonucleotide. Nicotinamide D-ribonucleotide + H2O <=> Nicotinamide-beta-riboside + Orthophosphate (R02323, EC 3.1.3.5). Catalysed by 5'-nucleotidase / UDP-sugar diphosphatase: BleG1_0962, BleG1_3371.
Nicotinamide D-ribonucleotide <=> NAD+. ATP + Nicotinamide D-ribonucleotide <=> Diphosphate + NAD+ (R00137, EC 2.7.7.18). Catalysed by nicotinate-nucleotide adenylyltransferase: BleG1_1445.
Deoxycytidine <=> Deoxyuridine. Deoxycytidine + H2O <=> Deoxyuridine + Ammonia (R02485, EC 3.5.4.5). Catalysed by cytidine deaminase: BleG1_0370, BleG1_1483.
Deoxyuridine <=> dUMP. ATP + Deoxyuridine <=> ADP + dUMP (R02099, EC 2.7.1.21). Catalysed by thymidine kinase: BleG1_3736.
Deoxyuridine <=> dUMP. dUMP + H2O <=> Deoxyuridine + Orthophosphate (R02102, EC 3.1.3.5). Catalysed by 5'-nucleotidase / UDP-sugar diphosphatase: BleG1_0962, BleG1_3371.
Deoxyuridine <=> Uracil. Deoxyuridine + Orthophosphate <=> Uracil + 2-Deoxy-D-ribose 1-phosphate (R02484, EC 2.4.2.2, 2.4.2.1). Catalysed by pyrimidine-nucleoside phosphorylase: BleG1_1619; purine-nucleoside phosphorylase: BleG1_0535; purine-nucleoside phosphorylase: BleG1_3906.
(R)-S-Lactoylglutathione <=> Methylglyoxal. (R)-S-Lactoylglutathione <=> Glutathione + Methylglyoxal (R02530, EC 4.4.1.5). Catalysed by lactoylglutathione lyase: BleG1_3537.
Mannitol <=> D-Mannitol 1-phosphate. Protein N(pi)-phospho-L-histidine + Mannitol <=> Protein histidine + D-Mannitol 1-phosphate (R02704, EC 2.7.1.197). Catalysed by mannitol PTS system EIIA component: BleG1_2924; mannitol PTS system EIICBA or EIICB component: BleG1_2926.
beta-D-Fructose 6-phosphate <=> alpha-D-Glucose 6-phosphate. alpha-D-Glucose 6-phosphate <=> beta-D-Fructose 6-phosphate (R02740, EC 5.3.1.9). Catalysed by glucose-6-phosphate isomerase: BleG1_2902.
2-Deoxy-D-ribose 1-phosphate <=> 2-Deoxy-D-ribose 5-phosphate (R02749, EC 5.4.2.7). Catalysed by phosphopentomutase: BleG1_1618.
2-Deoxy-D-ribose 5-phosphate <=> D-Glyceraldehyde 3-phosphate. 2-Deoxy-D-ribose 5-phosphate <=> D-Glyceraldehyde 3-phosphate + Acetaldehyde (R01066, EC 4.1.2.4). Catalysed by deoxyribose-phosphate aldolase: BleG1_1469.
2-Deoxy-D-ribose 5-phosphate <=> Deoxyribose. 2-Deoxy-D-ribose 5-phosphate + ADP <=> Deoxyribose + ATP (R02750, EC 2.7.1.15). Catalysed by ribokinase: BleG1_0388.
3-Oxoacyl-[acyl-carrier protein] <=> (3R)-3-Hydroxyacyl-[acyl-carrier protein]. (3R)-3-Hydroxyacyl-[acyl-carrier protein] + NADP+ <=> 3-Oxoacyl-[acyl-carrier protein] + NADPH + H+ (R02767, EC 1.1.1.100). Catalysed by 3-oxoacyl-[acyl-carrier protein] reductase: BleG1_0300, BleG1_0701, BleG1_1069, BleG1_1904, BleG1_2194, BleG1_2289, BleG1_2727, BleG1_3200.
(3R)-3-Hydroxyacyl-[acyl-carrier protein] <=> trans-2,3-Dehydroacyl-[acyl-carrier protein]. (3R)-3-Hydroxyacyl-[acyl-carrier protein] <=> trans-2,3-Dehydroacyl-[acyl-carrier protein] + H2O (R10208, EC 4.2.1.59). Catalysed by 3-hydroxyacyl-[acyl-carrier-protein] dehydratase: BleG1_3694.
UDP-N-acetylmuramoyl-L-alanine <=> UDP-N-acetylmuramoyl-L-alanyl-D-glutamate. ATP + UDP-N-acetylmuramoyl-L-alanine + D-Glutamate <=> ADP + Orthophosphate + UDP-N-acetylmuramoyl-L-alanyl-D-glutamate (R02783, EC 6.3.2.9). Catalysed by UDP-N-acetylmuramoylalanine--D-glutamate ligase: BleG1_2341.
UDP-N-acetylmuramoyl-L-alanyl-gamma-D-glutamyl-L-lysine <=> UDPMurNAc(oyl-L-Ala-D-gamma-Glu-L-Lys-D-Ala-D-Ala). ATP + UDP-N-acetylmuramoyl-L-alanyl-gamma-D-glutamyl-L-lysine + D-Alanyl-D-alanine <=> ADP + Orthophosphate + UDPMurNAc(oyl-L-Ala-D-gamma-Glu-L-Lys-D-Ala-D-Ala) (R04573, EC 6.3.2.10). Catalysed by UDP-N-acetylmuramoyl-tripeptide--D-alanyl-D-alanine ligase: BleG1_2343.
UDPMurNAc(oyl-L-Ala-D-gamma-Glu-L-Lys-D-Ala-D-Ala) <=> MurAc(oyl-L-Ala-D-gamma-Glu-L-Lys-D-Ala-D-Ala)-diphospho-undecaprenol. UDPMurNAc(oyl-L-Ala-D-gamma-Glu-L-Lys-D-Ala-D-Ala) + di-trans,poly-cis-Undecaprenyl phosphate <=> UMP + MurAc(oyl-L-Ala-D-gamma-Glu-L-Lys-D-Ala-D-Ala)-diphospho-undecaprenol (R05629, EC 2.7.8.13). Catalysed by phospho-N-acetylmuramoyl-pentapeptide-transferase: BleG1_2342.
MurAc(oyl-L-Ala-D-gamma-Glu-L-Lys-D-Ala-D-Ala)-diphospho-undecaprenol <=> Undecaprenyl-diphospho-N-acetylmuramoyl-(N-acetylglucosamine)-L-alanyl-gamma-D-glutamyl-L-lysyl-D-alanyl-D-alanine. MurAc(oyl-L-Ala-D-gamma-Glu-L-Lys-D-Ala-D-Ala)-diphospho-undecaprenol + UDP-N-acetyl-alpha-D-glucosamine <=> Undecaprenyl-diphospho-N-acetylmuramoyl-(N-acetylglucosamine)-L-alanyl-gamma-D-glutamyl-L-lysyl-D-alanyl-D-alanine + UDP (R05662, EC 2.4.1.227). Catalysed by UDP-N-acetylglucosamine--N-acetylmuramyl-(pentapeptide) pyrophosphoryl-undecaprenol N-acetylglucosamine transferase: BleG1_4074.
XTP <=> Xanthosine 5'-phosphate. XTP + H2O <=> Xanthosine 5'-phosphate + Diphosphate (R02720, EC 3.6.1.66). Catalysed by XTP/dITP diphosphohydrolase: BleG1_2643.
Pantetheine <=> Pantetheine 4'-phosphate. ATP + Pantetheine <=> ADP + Pantetheine 4'-phosphate (R02971, EC 2.7.1.33). Catalysed by type I pantothenate kinase: BleG1_2535; type III pantothenate kinase: BleG1_4094.
UDP-N-acetylmuramoyl-L-alanine <=> UDP-N-acetylmuramate. ATP + UDP-N-acetylmuramate + L-Alanine <=> ADP + Orthophosphate + UDP-N-acetylmuramoyl-L-alanine (R03193, EC 6.3.2.8). Catalysed by UDP-N-acetylmuramate--alanine ligase: BleG1_2759.
O-Acetyl-L-homoserine <=> L-Cystathionine. O-Acetyl-L-homoserine + L-Cysteine <=> L-Cystathionine + Acetate (R03217, EC 2.5.1.48). Catalysed by cystathionine gamma-synthase: BleG1_2053, BleG1_4015.
4-Trimethylammoniobutanal <=> 4-Trimethylammoniobutanoate. 4-Trimethylammoniobutanal + NAD+ + H2O <=> 4-Trimethylammoniobutanoate + NADH + H+ (R03283, EC 1.2.1.3). Catalysed by aldehyde dehydrogenase (NAD+): BleG1_1169, BleG1_3881.
3-Hydroxyphenylacetate <=> 3,4-Dihydroxyphenylacetate. 3-Hydroxyphenylacetate + Oxygen + NADH + H+ <=> 3,4-Dihydroxyphenylacetate + NAD+ + H2O (R03299, EC 1.14.14.9). Catalysed by 4-hydroxyphenylacetate 3-monooxygenase: BleG1_3140.
2',3'-Cyclic AMP <=> 3'-AMP. 2',3'-Cyclic AMP + H2O <=> 3'-AMP (R03537, EC 3.1.4.16). Catalysed by 2',3'-cyclic-nucleotide 2'-phosphodiesterase: BleG1_2181.
2',3'-Cyclic UMP <=> 3'-UMP. 2',3'-Cyclic UMP + H2O <=> 3'-UMP (R03538, EC 3.1.4.16). Catalysed by 2',3'-cyclic-nucleotide 2'-phosphodiesterase: BleG1_2181.
Carbamate <=> Carbamoyl phosphate. ATP + Carbamate <=> ADP + Carbamoyl phosphate (R01395, EC 6.3.5.5). Catalysed by carbamoyl-phosphate synthase large subunit: BleG1_2318, BleG1_2551; carbamoyl-phosphate synthase small subunit: BleG1_2319, BleG1_2552.
D-Allose 6-phosphate <=> D-Allulose 6-phosphate (R09030, EC 5.3.1.6). Catalysed by ribose 5-phosphate isomerase B: BleG1_3724.
L-Selenocysteine <=> L-Alanine + Hydrogen selenide. L-Selenocysteine + Reduced acceptor <=> Hydrogen selenide + L-Alanine + Acceptor (R03599, EC 4.4.1.16). Catalysed by cysteine desulfurase / selenocysteine lyase: BleG1_2961.
Selenophosphoric acid <=> L-Selenocysteinyl-tRNA(Sec). L-Seryl-tRNA(Sec) + Selenophosphoric acid <=> L-Selenocysteinyl-tRNA(Sec) + Orthophosphate (R08219, EC 2.9.1.1). Catalysed by L-seryl-tRNA(Ser) seleniumtransferase: BleG1_1838.
Phylloquinone <=> Phylloquinol. Phylloquinone + NADH + H+ <=> Phylloquinol + NAD+ (R03816, EC 1.6.5.2). Catalysed by NAD(P)H dehydrogenase (quinone): BleG1_0169.
Glutaminyl-tRNA <=> L-Glutamyl-tRNA(Gln). Glutaminyl-tRNA + L-Glutamate + Orthophosphate + ADP <=> L-Glutamyl-tRNA(Gln) + L-Glutamine + ATP + H2O (R03905, EC 6.3.5.7). Catalysed by aspartyl-tRNA(Asn)/glutamyl-tRNA(Gln) amidotransferase subunit A: BleG1_1048; aspartyl-tRNA(Asn)/glutamyl-tRNA(Gln) amidotransferase subunit B: BleG1_1049; aspartyl-tRNA(Asn)/glutamyl-tRNA(Gln) amidotransferase subunit C: BleG1_1047.
L-Glutamyl-tRNA(Gln) <=> L-Glutamate. ATP + L-Glutamate + tRNA(Gln) <=> AMP + Diphosphate + L-Glutamyl-tRNA(Gln) (R03651, EC 6.1.1.24). Catalysed by nondiscriminating glutamyl-tRNA synthetase: BleG1_0012.
2',3'-Cyclic CMP <=> 3'-CMP. 2',3'-Cyclic CMP + H2O <=> 3'-CMP (R03929, EC 3.1.4.16). Catalysed by 2',3'-cyclic-nucleotide 2'-phosphodiesterase: BleG1_2181.
alpha-D-Galactosyl-(1->4)-beta-D-galactosyl-(1->4)-beta-D-glucosyl-(1<->1)-ceramide <=> Lactosylceramide. alpha-D-Galactosyl-(1->4)-beta-D-galactosyl-(1->4)-beta-D-glucosyl-(1<->1)-ceramide + H2O <=> D-Galactose + Lactosylceramide (R03618, EC 3.2.1.22). Catalysed by alpha-galactosidase: BleG1_3308.
5-Hydroxyindoleacetaldehyde <=> 5-Hydroxyindoleacetate. 5-Hydroxyindoleacetaldehyde + NAD+ + H2O <=> 5-Hydroxyindoleacetate + H+ + NADH (R04903, EC 1.2.1.3). Catalysed by aldehyde dehydrogenase (NAD+): BleG1_1169, BleG1_3881.
L-Selenocysteine <=> L-Selenocystathionine. O-Phosphorylhomoserine + L-Selenocysteine <=> L-Selenocystathionine + Orthophosphate (R04944, EC 2.5.1.48). Catalysed by cystathionine gamma-synthase: BleG1_2053, BleG1_4015.
L-Selenocystathionine <=> Selenohomocysteine. L-Selenocystathionine + H2O <=> Selenohomocysteine + Ammonia + Pyruvate (R04941, EC 4.4.1.13). Catalysed by cysteine-S-conjugate beta-lyase: BleG1_2803.
Selenohomocysteine <=> L-Selenomethionine. Selenohomocysteine + 5-Methyltetrahydropteroyltri-L-glutamate <=> L-Selenomethionine + Tetrahydropteroyltri-L-glutamate (R09365, EC 2.1.1.13, 2.1.1.14). Catalysed by 5-methyltetrahydrofolate--homocysteine methyltransferase: BleG1_2051; 5-methyltetrahydropteroyltriglutamate--homocysteine methyltransferase: BleG1_1271; methionine synthase / methylenetetrahydrofolate reductase (NADH): BleG1_2052.
L-Selenomethionine <=> Selenomethionyl-tRNA(Met). ATP + L-Selenomethionine + tRNA(Met) <=> AMP + Diphosphate + Selenomethionyl-tRNA(Met) (R04773, EC 6.1.1.10). Catalysed by methionyl-tRNA synthetase: BleG1_4051.
L-Selenocysteine <=> L-Selenocystathionine. O-Succinyl-L-homoserine + L-Selenocysteine <=> L-Selenocystathionine + Succinate (R04946, EC 2.5.1.48). Catalysed by cystathionine gamma-synthase: BleG1_2053, BleG1_4015.
2',3'-Cyclic GMP <=> Guanosine 3'-phosphate. 2',3'-Cyclic GMP + H2O <=> Guanosine 3'-phosphate (R05135, EC 3.1.4.16). Catalysed by 2',3'-cyclic-nucleotide 2'-phosphodiesterase: BleG1_2181.
trans-3-Chloroacrylic acid <=> trans-3-Chloroallyl aldehyde. trans-3-Chloroallyl aldehyde + H2O <=> trans-3-Chloroacrylic acid + 2 H+ (R05237, EC 1.2.1.3). Catalysed by aldehyde dehydrogenase (NAD+): BleG1_1169, BleG1_3881.
trans-3-Chloroallyl aldehyde <=> trans-3-Chloro-2-propene-1-ol. trans-3-Chloro-2-propene-1-ol + NAD+ <=> trans-3-Chloroallyl aldehyde + NADH + H+ (R05233, EC 1.1.1.1). Catalysed by S-(hydroxymethyl)glutathione dehydrogenase / alcohol dehydrogenase: BleG1_0250.
cis-3-Chloroacrylic acid <=> cis-3-Chloroallyl aldehyde. cis-3-Chloroallyl aldehyde + H2O <=> cis-3-Chloroacrylic acid + 2 H+ (R05238, EC 1.2.1.3). Catalysed by aldehyde dehydrogenase (NAD+): BleG1_1169, BleG1_3881.
cis-3-Chloroallyl aldehyde <=> cis-3-Chloro-2-propene-1-ol. cis-3-Chloro-2-propene-1-ol + NAD+ <=> cis-3-Chloroallyl aldehyde + NADH + H+ (R05234, EC 1.1.1.1). Catalysed by S-(hydroxymethyl)glutathione dehydrogenase / alcohol dehydrogenase: BleG1_0250.
Chloroacetic acid <=> Chloroacetaldehyde. Chloroacetaldehyde + NAD+ + H2O <=> Chloroacetic acid + NADH + H+ (R05286, EC 1.2.1.3). Catalysed by aldehyde dehydrogenase (NAD+): BleG1_1169, BleG1_3881.
4-Chlorocatechol <=> 5-Chloro-2-hydroxymuconic semialdehyde. 4-Chlorocatechol + Oxygen <=> 5-Chloro-2-hydroxymuconic semialdehyde (R05406, EC 1.13.11.2). Catalysed by catechol 2,3-dioxygenase: BleG1_3255.
Cyanuric acid <=> 1-Carboxybiuret. Cyanuric acid + H2O <=> 1-Carboxybiuret (R12332, EC 3.5.2.15). Catalysed by cyanuric acid amidohydrolase: BleG1_0675.
L-Allothreonine <=> Glycine. L-Allothreonine <=> Glycine + Acetaldehyde (R06171, EC 4.1.2.48). Catalysed by threonine aldolase: BleG1_0502.
(R,R)-Tartaric acid <=> 2-Hydroxy-3-oxosuccinate. (R,R)-Tartaric acid + NAD+ <=> 2-Hydroxy-3-oxosuccinate + NADH + H+ (R06180, EC 1.1.1.93). Catalysed by tartrate dehydrogenase/decarboxylase / D-malate dehydrogenase: BleG1_0382.
(R)-Lipoate <=> Lipoyl-AMP. ATP + (R)-Lipoate <=> Diphosphate + Lipoyl-AMP (R07770, EC 6.3.1.20). Catalysed by lipoate---protein ligase: BleG1_1419.
1D-chiro-Inositol <=> 1-Keto-D-chiro-inositol. 1D-chiro-Inositol + NAD+ <=> 1-Keto-D-chiro-inositol + NADH + H+ (R09951, EC 1.1.1.369). Catalysed by myo-inositol 2-dehydrogenase / D-chiro-inositol 1-dehydrogenase: BleG1_0259, BleG1_0987.
scyllo-Inositol <=> 2,4,6/3,5-Pentahydroxycyclohexanone. scyllo-Inositol + NAD+ <=> 2,4,6/3,5-Pentahydroxycyclohexanone + NADH + H+ (R09953, EC 1.1.1.370). Catalysed by scyllo-inositol 2-dehydrogenase (NAD+): BleG1_0261.
Linamarin <=> Acetone cyanohydrin. Linamarin + H2O <=> Acetone cyanohydrin + beta-D-Glucose (R10040, EC 3.2.1.21). Catalysed by beta-glucosidase: BleG1_0578, BleG1_3469.
Propane-1,2-diol <=> Hydroxyacetone. Propane-1,2-diol + NAD+ <=> Hydroxyacetone + NADH + H+ (R10717, EC 1.1.1.6). Catalysed by glycerol dehydrogenase: BleG1_0393.
(S)-2-Aminobutanoate <=> 2-Oxobutanoate. (S)-2-Aminobutanoate + 2-Oxoglutarate <=> 2-Oxobutanoate + L-Glutamate (R10991, EC 2.6.1.42). Catalysed by branched-chain amino acid aminotransferase: BleG1_1683.
(R)-Lipoate <=> Enzyme N6-(lipoyl)lysine. ATP + (R)-Lipoate + [Lipoyl-carrier protein]-L-lysine <=> Protein N6-(lipoyl)lysine + AMP + Diphosphate (R11143, EC 6.3.1.20). Catalysed by lipoate---protein ligase: BleG1_1419.
Acyl-[acyl-carrier protein] <=> Acyl phosphate. Acyl-[acyl-carrier protein] + Orthophosphate <=> Acyl phosphate + Acyl-carrier protein (R12240, EC 2.3.1.274). Catalysed by phosphate acyltransferase: BleG1_2291.
(R)-Lipoate <=> Lipoylprotein. ATP + (R)-Lipoate + Glycine cleavage system H <=> Lipoylprotein + AMP + Diphosphate (R12433, EC 6.3.1.20). Catalysed by lipoate---protein ligase: BleG1_1419.
Dihydrolipoate <=> Dihydrolipoyl-AMP. ATP + Dihydrolipoate <=> Dihydrolipoyl-AMP + Diphosphate (R12434). Catalysed by lipoate---protein ligase: BleG1_1419.
Daidzin <=> Daidzein. Daidzin + H2O <=> Daidzein + beta-D-Glucose (R13051, EC 3.2.1.21). Catalysed by beta-glucosidase: BleG1_0578, BleG1_3469.
Acyl-[acyl-carrier protein] + Malonyl-[acyl-carrier protein] <=> 3-Oxoacyl-[acyl-carrier protein] + CO2 + Acyl-carrier protein (R02768, EC 2.3.1.179). Catalysed by 3-oxoacyl-[acyl-carrier-protein] synthase II: BleG1_2540.

Other genes on the map
BleG1_3717: ATP synthase subunit a [K02108]
BleG1_3715: ATP synthase subunit b [K02109]
BleG1_3716: ATP synthase subunit c [K02110]
BleG1_3713: ATP synthase subunit alpha [K02111; EC 7.1.2.2, 7.2.2.1]
BleG1_3711: ATP synthase subunit beta [K02112; EC 7.1.2.2, 7.2.2.1]
BleG1_3714: ATP synthase subunit delta [K02113]
BleG1_3710: ATP synthase epsilon chain [K02114]
BleG1_3712: ATP synthase gamma chain [K02115]
BleG1_2375: cytochrome c oxidase subunit 1 [K02274; EC 7.1.1.9]
BleG1_1367: hypothetical protein [K02275; EC 7.1.1.9]
BleG1_2376: cytochrome c oxidase subunit 2 [K02275; EC 7.1.1.9]
BleG1_2374: cytochrome c oxidase subunit 3 [K02276; EC 7.1.1.9]
BleG1_2373: cytochrome c oxidase subunit 4B [K02277; EC 7.1.1.9]
BleG1_1306: glucosamine-6-phosphate deaminase [K02564; EC 3.5.99.6]
BleG1_2750: penicillin-binding protein 1A [K03693]
BleG1_2921: NADH dehydrogenase-like protein [K03885; EC 1.6.5.9]
BleG1_2935: NADH dehydrogenase-like protein [K03885; EC 1.6.5.9]
BleG1_2015: menaquinol-cytochrome c reductase iron-sulfur subunit [K03886; EC 7.1.1.8]
BleG1_2014: menaquinol-cytochrome c reductase cytochrome b subunit [K03887; EC 7.1.1.8]
BleG1_2013: menaquinol-cytochrome c reductase cytochrome b/c subunit [K03888; EC 7.1.1.8]
BleG1_1987: penicillin-binding protein [K05366; EC 2.4.99.28, 3.4.16.4]
BleG1_0689: D-alanyl-D-alanine carboxypeptidase [K07258; EC 3.4.16.4]
BleG1_1625: D-alanyl-D-alanine carboxypeptidase dacF [K07258; EC 3.4.16.4]
BleG1_2088: D-alanyl-D-alanine carboxypeptidase [K07258; EC 3.4.16.4]
BleG1_3392: D-alanyl-D-alanine carboxypeptidase [K07258; EC 3.4.16.4]
BleG1_4011: D-alanyl-D-alanine carboxypeptidase dacA [K07258; EC 3.4.16.4]
BleG1_3236: carboxypeptidase yodJ [K07260; EC 3.4.17.14]
BleG1_2345: stage V sporulation protein D [K08384]
BleG1_2346: penicillin-binding protein [K08724]
BleG1_3942: 4,4'-diaponeurosporene oxidase [K10210; EC 1.14.99.44]
BleG1_1352: penicillin-binding protein [K12555; EC 2.4.99.28, 3.4.16.4]
BleG1_0514: hypothetical protein [K16937; EC 1.8.5.2]
BleG1_3569: hypothetical protein [K16937; EC 1.8.5.2]
BleG1_1293: penicillin-binding, glycosyl transferase domain-containing protein [K18770; EC 2.4.99.28, 3.4.16.4]
BleG1_3758: Penicillin-binding protein [K21464; EC 2.4.99.28, 3.4.16.4]
BleG1_1524: penicillin-binding protein [K21465]
BleG1_1613: acyl carrier protein [K24111]

This pathway is Metabolic pathways - Shouchella lehensis.
KEGG pathway ble01100

Modules complete in this genome
Valine/isoleucine biosynthesis, pyruvate => valine / 2-oxobutanoate => isoleucine (M00019)
Serine biosynthesis, glycerate-3P => serine (M00020)
Cysteine biosynthesis, serine => cysteine (M00021)
Shikimate pathway, phosphoenolpyruvate + erythrose-4P => chorismate (M00022)
Tryptophan biosynthesis, chorismate => tryptophan (M00023)
Riboflavin biosynthesis, plants and bacteria, GTP => riboflavin/FMN/FAD (M00125)
Tetrahydrofolate biosynthesis, GTP => THF (M00126)
C10-C20 isoprenoid biosynthesis, bacteria (M00364)
Histidine biosynthesis, PRPP => histidine (M00026)
Ornithine biosynthesis, glutamate => ornithine (M00028)
Pyrimidine degradation, uracil => beta-alanine, thymine => 3-aminoisobutanoate (M00046)
De novo purine biosynthesis, PRPP + glutamine => IMP (M00048)
Adenine ribonucleotide biosynthesis, IMP => ADP,ATP (M00049)
Guanine ribonucleotide biosynthesis, IMP => GDP,GTP (M00050)
Pyrimidine ribonucleotide biosynthesis, UMP => UDP/UTP,CDP/CTP (M00052)
Ectoine biosynthesis, aspartate => ectoine (M00033)
Deoxyribonucleotide biosynthesis, ADP/GDP/CDP/UDP => dATP/dGTP/dCTP/dUTP (M00053)
Methionine salvage pathway (M00034)
beta-Oxidation, acyl-CoA synthesis (M00086)
Polyamine biosynthesis, arginine => agmatine => putrescine => spermidine (M00133)
Citrate cycle, first carbon oxidation, oxaloacetate => 2-oxoglutarate (M00010)
Citrate cycle, second carbon oxidation, 2-oxoglutarate => oxaloacetate (M00011)
Glycolysis, core module involving three-carbon compounds (M00002)
Gluconeogenesis, oxaloacetate => fructose-6P (M00003)
Pentose phosphate pathway (Pentose phosphate cycle) (M00004)
PRPP biosynthesis, ribose-5P => PRPP (M00005)
Pentose phosphate pathway, oxidative phase, glucose-6P => ribulose-5P (M00006)
Glycolysis (Embden-Meyerhof pathway), glucose => pyruvate (M00001)
NAD biosynthesis, aspartate => quinolinate => NAD (M00115)
Pantothenate biosynthesis, valine/L-aspartate => pantothenate (M00119)
Pentose phosphate pathway, non-oxidative phase, fructose-6P => ribose-5P (M00007)
Citrate cycle (TCA cycle, Krebs cycle) (M00009)
Proline biosynthesis, glutamate => proline (M00015)
Methionine biosynthesis, aspartate => homoserine => methionine (M00017)
Threonine biosynthesis, aspartate => homoserine => threonine (M00018)
Coenzyme A biosynthesis, pantothenate => CoA (M00120)
C5 isoprenoid biosynthesis, non-mevalonate pathway (M00096)
Lycopene biosynthesis, geranylgeranyl-PP => lycopene (M00097)
Assimilatory sulfate reduction, sulfate => H2S (M00176)
Cytochrome bc1 complex respiratory unit (M00151)
Cytochrome c oxidase, prokaryotes (M00155)
UDP-Glc biosynthesis, Glc => UDP-Glc (M00549)
Betaine biosynthesis, choline => betaine (M00555)
Glycine cleavage system (M00621)
Galactose degradation, Leloir pathway, galactose => alpha-D-glucose-1P (M00632)
Cytochrome aa3-600 menaquinol oxidase (M00416)
UDP-Gal biosynthesis, Gal => UDP-Gal (M00554)
Isoleucine biosynthesis, threonine => 2-oxobutanoate => isoleucine (M00570)
F-type ATPase, prokaryotes and chloroplasts (M00157)
Phosphate acetyltransferase-acetate kinase pathway, acetyl-CoA => acetate (M00579)
Leucine biosynthesis, 2-oxoisovalerate => 2-oxoisocaproate (M00432)
Fatty acid biosynthesis, initiation (M00082)
Fatty acid biosynthesis, elongation (M00083)
Pyruvate oxidation, pyruvate => acetyl-CoA (M00307)
Phosphatidylethanolamine (PE) biosynthesis, PA => PS => PE (M00093)
Arginine biosynthesis, ornithine => arginine (M00844)
dTDP-L-Rha biosynthesis, Glc-1P => dTDP-L-Rha (M00793)
Lipoic acid biosynthesis, animals and bacteria, octanoyl-ACP => dihydrolipoyl-H => dihydrolipoyl-E2 (M00883)
Molybdenum cofactor biosynthesis, GTP => molybdenum cofactor (M00880)
Proline degradation, proline => glutamate (M00970)
Proline metabolism (M00972)
Heme biosynthesis, bacteria, glutamyl-tRNA => coproporphyrin III => heme (M00926)
UDP-GlcNAc biosynthesis, prokaryotes, Fru-6P => UDP-GlcNAc (M00909)
Pyridoxal phosphate biosynthesis, R5P + glyceraldehyde-3P + glutamine => pyridoxal-P (M00916)
Thiamine salvage pathway, HMP/HET => TMP (M00899)
UDP-MurNAc biosynthesis, Fru-6P => UDP-MurNAc (M00995)
GDP-L-Fuc biosynthesis, GDP-Man => GDP-L-Fuc (M01016)
PreQ1 biosynthesis, GTP => 7-Aminomethyl-7-deazaguanine (M00988)
Petrobactin biosynthesis, spermidine => petrobactin (M01060)
Methylcitrate cycle (M00982)

Related pathways
Glycolysis / Gluconeogenesis; Citrate cycle (TCA cycle); Pentose phosphate pathway; Pentose and glucuronate interconversions; Fructose and mannose metabolism; Galactose metabolism; Ascorbate and aldarate metabolism; Fatty acid biosynthesis; Fatty acid degradation; Ubiquinone and other terpenoid-quinone biosynthesis; Oxidative phosphorylation; Arginine biosynthesis; Purine metabolism; Pyrimidine metabolism; Alanine, aspartate and glutamate metabolism; Glycine, serine and threonine metabolism; Monobactam biosynthesis; Cysteine and methionine metabolism; Valine, leucine and isoleucine degradation; Valine, leucine and isoleucine biosynthesis; Lysine biosynthesis; Lysine degradation; Penicillin and cephalosporin biosynthesis; Arginine and proline metabolism; Carbapenem biosynthesis; Histidine metabolism; Tyrosine metabolism; Phenylalanine metabolism; Benzoate degradation; Tryptophan metabolism; Phenylalanine, tyrosine and tryptophan biosynthesis; Novobiocin biosynthesis; beta-Alanine metabolism; Taurine and hypotaurine metabolism; Selenocompound metabolism; Cyanoamino acid metabolism; D-Amino acid metabolism; Glutathione metabolism; Starch and sucrose metabolism; Other glycan degradation; Amino sugar and nucleotide sugar metabolism; Streptomycin biosynthesis; Polyketide sugar unit biosynthesis; Acarbose and validamycin biosynthesis; Lipopolysaccharide biosynthesis; O-Antigen nucleotide sugar biosynthesis; O-Antigen repeat unit biosynthesis; Exopolysaccharide biosynthesis; Peptidoglycan biosynthesis; Teichoic acid biosynthesis; Glycerolipid metabolism; Inositol phosphate metabolism; Glycerophospholipid metabolism; alpha-Linolenic acid metabolism; Sphingolipid metabolism; Pyruvate metabolism; Xylene degradation; Chloroalkane and chloroalkene degradation; Naphthalene degradation; Aminobenzoate degradation; Glyoxylate and dicarboxylate metabolism; Propanoate metabolism; Styrene degradation; Butanoate metabolism; C5-Branched dibasic acid metabolism; One carbon pool by folate; Methane metabolism; Carbon fixation by Calvin cycle; Other carbon fixation pathways; Thiamine metabolism; Riboflavin metabolism; Vitamin B6 metabolism; Nicotinate and nicotinamide metabolism; Pantothenate and CoA biosynthesis; Biotin metabolism; Lipoic acid metabolism; Folate biosynthesis; Porphyrin metabolism; Terpenoid backbone biosynthesis; Carotenoid biosynthesis; Pinene, camphor and geraniol degradation; Nitrogen metabolism; Sulfur metabolism; Degradation of flavonoids; Biosynthesis of various antibiotics; Biosynthesis of various plant secondary metabolites; Biosynthesis of siderophore group nonribosomal peptides
